Purine metabolism in Heyndrickxia coagulans DSM 1 = ATCC 7050
Subsystem of 1121088.10 (emmamglass/ProbioticsAndWomensHealth), a genome-scale metabolic model of Heyndrickxia coagulans DSM 1 = ATCC 7050. It holds 77 reactions and 92 genes.
The model file names no subsystems; reactions are grouped by the subsystem or pathway that their identifiers have in BiGG, VMH, KEGG or MetaCyc, so a group may be only a fragment of its pathway.
Identifiers like bck:BCO26_2600 are KEGG genes, often of other species, which seem to stand in for this genome's matching genes.

1. Deoxyguanosine:orthophosphate ribosyltransferase (rxn01446_c), EC 2.4.2.1, 2.4.2.4
   Guanine + deoxyribose-1-phosphate => Deoxyguanosine + Phosphate  (cytosol)
   Genes: bck:BCO26_2600

2. ATP:deoxyguanosine 5'-phosphotransferase (rxn01444_c), EC 2.7.1.113
   ATP + Deoxyguanosine <=> ADP + H+ + dGMP  (cytosol)
   Genes: bcoa:BF29_2368

3. 2'-Deoxyguanosine 5'-monophosphate phosphohydrolase (rxn32378_c), EC 3.1.3.5
   dGMP + H2O => Phosphate + Deoxyguanosine  (cytosol)
   Genes: bcoa:BF29_1295 or rbp:B6259_00180 or nmk:CHR53_23625 or bana:BARAN1_0251 or vcp:H9L18_06575

4. Dgmp Phosphotransferase (rxn32939_c), EC 2.7.4.12, 2.7.4.8
   ATP + H+ + dGMP <=> ADP + dGDP  (cytosol)
   Genes: bck:BCO26_1076

5. dATP:pyruvate O2-phosphotransferase (rxn35430_c), EC 2.7.1.40
   dGDP + Phosphoenolpyruvate + H+ <=> dGTP + Pyruvate  (cytosol)
   Genes: bcoa:BF29_1044

6. GTP:pyruvate 2-O-phosphotransferase (rxn35442_c), EC 2.7.1.40
   GDP + Phosphoenolpyruvate + H+ <=> GTP + Pyruvate  (cytosol)
   Genes: bcoa:BF29_1044

7. dATP:pyruvate 2-O-phosphotransferase (rxn35439_c), EC 2.7.1.40
   dADP + Phosphoenolpyruvate + H+ <=> dATP + Pyruvate  (cytosol)
   Genes: bcoa:BF29_1044

8. Dadp Phosphotransferase (rxn31847_c), EC 2.7.4.6
   ATP + dADP <=> ADP + dATP  (cytosol)
   Genes: bcoa:BF29_607

9. 2'-Deoxyguanosine 5'-triphosphate diphosphohydrolase (rxn32974_c), EC 3.6.1.-, 3.6.1.19
   H2O + dGTP => PPi + 2 H+ + dGMP  (cytosol)
   Genes: ntr:B0W44_04475 or bcoa:BF29_974

10. Dgdp Phosphotransferase (rxn33383_c), EC 2.7.4.6
   ATP + dGDP <=> ADP + dGTP  (cytosol)
   Genes: bcoa:BF29_607

11. 2'-Deoxyguanosine 5'-diphosphate:oxidized-thioredoxin (rxn30429_c), EC 1.17.4.1
   GDP + trdrd <=> H2O + dGDP + trdox  (cytosol)
   Genes: bcoa:BF29_732 or bcoa:BF29_2689 or bcoa:BF29_2687 or bcoa:BF29_431

12. 2'-Deoxyadenosine 5'-diphosphate:oxidized-thioredoxin (rxn30428_c), EC 1.17.4.1
   ADP + trdrd <=> H2O + dADP + trdox  (cytosol)
   Genes: bcoa:BF29_732 or bcoa:BF29_2689 or bcoa:BF29_2687 or bcoa:BF29_431

13. Atp:Damp Phosphotransferase (rxn32473_c), EC 2.7.4.11, 2.7.4.3
   ATP + H+ + dAMP <=> ADP + dADP  (cytosol)
   Genes: bck:BCO26_0139

14. 3.6.4.9-RXN (rxn38233_c), EC 3.6.1.15, 3.6.1.3, 3.6.1.5
   H2O + ATP => ADP + Phosphate + H+  (cytosol)
   Genes: mana:MAMMFC1_02834 or cbe:Cbei_4802 or sti:Sthe_1816 or cthd:CDO33_11130 or kyr:CVV65_00415 or saf:SULAZ_1426 or bcoa:BF29_1197 or aaxa:NCTC10138_00241 or cob:COB47_2045

15. 5'-Nucleotidase (rxn31973_c), EC 3.1.3.5
   H2O + AMP => Phosphate + Adenosine  (cytosol)
   Genes: bcoa:BF29_1295 or nmk:CHR53_23625 or bana:BARAN1_0251 or vcp:H9L18_06575

16. Purine Nucleoside Phosphorylase (rxn30188_c), EC 2.4.2.1
   Adenosine + Phosphate <=> Adenine + Ribose 1-phosphate  (cytosol)
   Genes: bck:BCO26_2600

17. Deoxyadenosine:orthophosphate ribosyltransferase (rxn01859_c), EC 2.4.2.1
   Adenine + deoxyribose-1-phosphate => Deoxyadenosine + Phosphate  (cytosol)
   Genes: bck:BCO26_2600

18. ATP:deoxyadenosine 5'-phosphotransferase (rxn01508_c), EC 2.7.1.76
   ATP + Deoxyadenosine <=> ADP + H+ + dAMP  (cytosol)
   Genes: bck:BCO26_0075

19. 2'-Deoxyadenosine 5'-monophosphate phosphohydrolase (rxn33474_c), EC 3.1.3.5
   dAMP + H2O => Phosphate + Deoxyadenosine  (cytosol)
   Genes: bcoa:BF29_1295 or rbp:B6259_00180 or nmk:CHR53_23625 or bana:BARAN1_0251 or vcp:H9L18_06575

20. ADENPRIBOSYLTRAN-RXN (rxn38024_c), EC 2.4.2.7, 2.4.2.8
   PRPP + Adenine => PPi + AMP + H+  (cytosol)
   Genes: syf:Synpcc7942_2454 or bck:BCO26_1828 or bck:BCO26_0057

21. Adenine aminohydrolase (rxn00926_c), EC 3.5.4.2
   H2O + H+ + Adenine <=> NH3 + HYXN  (cytosol)
   Genes: bcoa:BF29_1851

22. Inosine:Phosphate Alpha-D-Ribosyltransferase (rxn01358_c), EC 2.4.2.1, 2.4.2.15
   HYXN + Ribose 1-phosphate => Inosine + Phosphate  (cytosol)
   Genes: bck:BCO26_2600

23. 5'-AMP nucleotidase (rxn30907_c), EC 3.1.3.5, 3.1.3.99
   IMP + H2O <=> Phosphate + Inosine  (cytosol)
   Genes: bcoa:BF29_1295 or nmk:CHR53_23625 or bana:BARAN1_0251 or vcp:H9L18_06575

24. Deoxyinosine:orthophosphate ribosyltransferase (rxn01985_c), EC 2.4.2.1, 2.4.2.4
   HYXN + deoxyribose-1-phosphate => Deoxyinosine + Phosphate  (cytosol)
   Genes: bck:BCO26_2600

25. Hypoxanthine Phosphoribosyltransferase (rxn32969_c), EC 2.4.2.8
   PRPP + HYXN => PPi + H+ + IMP  (cytosol)
   Genes: bck:BCO26_0057

26. IMP dehydrogenase (rxn27944_c), EC 1.1.1.205
   H2O + NAD + IMP <=> NADH + H+ + XMP  (cytosol)
   Genes: mol:YLM1_0624 or halp:DOS48_04445 or phy:AJ81_00465 or cly:Celly_0114 or bck:BCO26_0069 or shj:SHELI_v1c08190

27. Xanthosine 5'-Phosphate Phosphohydrolase (rxn33762_c), EC 3.1.3.5
   XMP + H2O => Phosphate + Xanthosine  (cytosol)
   Genes: bcoa:BF29_1295 or nmk:CHR53_23625 or bana:BARAN1_0251 or vcp:H9L18_06575

28. Gmp Synthetase (rxn27919_c), EC 6.3.4.1, 6.3.5.2
   ATP + NH3 + XMP => PPi + AMP + 3 H+ + GMP  (cytosol)
   Genes: bcoa:BF29_1940

29. 5'-AMP nucleotidase (rxn30908_c), EC 3.1.3.5
   GMP + H2O <=> Phosphate + Guanosine  (cytosol)
   Genes: bcoa:BF29_1295 or nmk:CHR53_23625 or bana:BARAN1_0251 or vcp:H9L18_06575

30. Guanylate Kinase (rxn32176_c), EC 2.7.4.8
   ATP + H+ + GMP <=> ADP + GDP  (cytosol)
   Genes: bck:BCO26_1076

31. Inosine-5'-Phosphate:Nadp+ Oxidoreductase (Aminating) (rxn00837_c), EC 1.6.6.8, 1.7.1.7
   NADPH + 2 H+ + GMP => NADP + NH3 + IMP  (cytosol)
   Genes: bcoa:BF29_1759

32. ADENYLOSUCCINATE-SYNTHASE-RXN (rxn27686_c), EC 6.3.4.4
   GTP + L-Aspartate + IMP => Phosphate + GDP + 2 H+ + Adenylosuccinate  (cytosol)
   Genes: bcoa:BF29_2244

33. 6-N-(1,2-dicarboxyethyl)AMP AMP-lyase (rxn27708_c), EC 4.3.2.2
   Adenylosuccinate <=> AMP + Fumarate  (cytosol)
   Genes: bcoa:BF29_1863

34. 6-N-(1,2-Dicarboxyethyl)Amp Amp-Lyase (rxn35698_c), EC 4.3.2.2
   SAICAR <=> Fumarate + AICAR  (cytosol)
   Genes: bcoa:BF29_1863

35. 10-Formyltetrahydrofolate:5'-phosphoribosyl-5-amino-4- (rxn27692_c), EC 2.1.2.3
   10-Formyltetrahydrofolate + AICAR <=> Tetrahydrofolate + FAICAR  (cytosol)
   Genes: bck:BCO26_2657

36. Phosphoribosylglycinamide Formyltransferase (rxn32750_c), EC 2.1.2.2
   10-Formyltetrahydrofolate + GAR <=> H+ + Tetrahydrofolate + N-Formyl-GAR  (cytosol)
   Genes: bcoa:BF29_1856

37. Phosphoribosylformylglycinamidine Synthase (rxn32174_c), EC 6.3.5.3
   H2O + ATP + L-Glutamine + N-Formyl-GAR => 5'-Phosphoribosylformylglycinamidine + ADP + Phosphate + L-Glutamate + H+  (cytosol)
   Genes: taci:TDSAC_1210

38. Phosphoribosylformylglycinamidine Cyclo-Ligase (rxn32851_c), EC 6.3.3.1
   ATP + 5'-Phosphoribosylformylglycinamidine <=> ADP + Phosphate + H+ + AIR  (cytosol)
   Genes: bcoa:BF29_1857 or kbs:EPA93_31380 or clt:CM240_2724

39. 5-Amino-1-(5-Phospho-D-Ribosyl)Imidazole:Carbon-Dioxide Ligase (Adp-Forming) (rxn05114_c), EC 6.3.4.18
   AIR + ATP + H2CO3 => 5-phosphoribosyl-5-carboxyaminoimidazole + ADP + Phosphate + 2 H+  (cytosol)
   Genes: bcoa:BF29_1864

40. IMP 1,2-hydrolase (decyclizing) (rxn30710_c), EC 2.1.2.3, 3.5.4.10
   FAICAR => H2O + IMP  (cytosol)
   Genes: bck:BCO26_2657

41. GMP synthase (rxn38134_c), EC 6.3.5.2
   H2O + ATP + L-Glutamine + XMP => PPi + AMP + L-Glutamate + 3 H+ + GMP  (cytosol)
   Genes: bcoa:BF29_1940

42. Xanthosine:Orthophosphate Ribosyltransferase (rxn33382_c), EC 2.4.2.-, 2.4.2.1
   XAN + Ribose 1-phosphate => Xanthosine + Phosphate  (cytosol)
   Genes: bck:BCO26_2600

43. Purine Nucleoside Phosphorylase (rxn30189_c), EC 2.4.2.1, 2.4.2.15
   Guanine + Ribose 1-phosphate => Guanosine + Phosphate  (cytosol)
   Genes: bck:BCO26_2600

44. ADENOSINE-KINASE-RXN (rxn38020_c), EC 2.7.1.20, 2.7.1.74
   ATP + Adenosine => ADP + AMP + H+  (cytosol)
   Genes: bck:BCO26_0075

45. Sulfate Adenylyltransferase (rxn33490_c), EC 2.7.7.4
   PPi + APS => Sulfate + ATP  (cytosol)
   Genes: noa:BKM31_10935 or fer:FNB15_04195 or gur:Gura_3828 or pmob:HG718_01310 or trb:HB776_07385 or bcoa:BF29_2451 or azl:AZL_009320

46. Adenylylsulfate Kinase (rxn27688_c), EC 2.7.1.25
   ATP + APS <=> ADP + 3-phosphoadenylylsulfate + H+  (cytosol)
   Genes: noa:BKM31_10935 or fer:FNB15_04195 or gur:Gura_3828 or pmob:HG718_01310 or trb:HB776_07385 or bcoa:BF29_2452 or azl:AZL_009320

47. APS:ATP adenylyltransferase (rxn35431_c), EC 2.7.7.53
   ATP + APS => AppppA + Sulfate + H+  (cytosol)
   Genes: cef:CE0265

48. Bis(5'-Nucleosyl)-Tetraphosphatase (Symmetrical) (rxn35438_c), EC 3.6.1.41
   H2O + AppppA <=> 2 ADP  (cytosol)
   Genes: bha:BH2845

49. ADP:ATP adenylyltransferase (rxn35428_c), EC 2.7.7.53
   ATP + ADP => Phosphate + H+ + AppppA  (cytosol)
   Genes: cef:CE0265

50. 2',3'-Cyclic GMP 3'-nucleotidohydrolase (rxn19339_c), EC 3.1.4.16
   2',3'-Cyclic GMP + H2O <=> Gp + H+  (cytosol)
   Genes: bcoa:BF29_1586 or nmk:CHR53_23625 or bcoa:BF29_2982 or vcp:H9L18_06575

51. 3'-nucleotidase (GMP) (rxn17765_c), EC 3.1.3.6
   H2O + Gp => Phosphate + Guanosine  (cytosol)
   Genes: bcoa:BF29_1586 or nmk:CHR53_23625 or bcoa:BF29_2982 or vcp:H9L18_06575

52. 2',3'-Cyclic AMP 3'-nucleotidohydrolase (rxn19338_c), EC 3.1.4.16
   2',3'-Cyclic AMP + H2O <=> 3'-AMP + H+  (cytosol)
   Genes: bcoa:BF29_1586 or nmk:CHR53_23625 or bcoa:BF29_2982 or vcp:H9L18_06575

53. 3'-Adenosine monophosphate phosphohydrolase (rxn17763_c), EC 3.1.3.6
   H2O + 3'-AMP => Phosphate + Adenosine  (cytosol)
   Genes: bcoa:BF29_1586 or nmk:CHR53_23625 or bcoa:BF29_2982 or vcp:H9L18_06575

54. Adenylate Cyclase, Nucleus (rxn35429_c), EC 4.6.1.1
   ATP => cAMP + PPi + H+  (cytosol)
   Genes: rga:RGR602_CH00817 or apm:HIMB5_00008340 or sok:D0B54_20820 or oac:Oscil6304_5106 or cap:CLDAP_05270 or puv:PUV_17270 or rhz:RHPLAN_22740 or sat:SYN_01428 or lfs:HFV01_24045 or aba:Acid345_2395 or arp:NIES39_E02730 or ter:Tery_3412 or rhl:LPU83_pLPU83d0820 or sulr:B649_05835 or oxy:HCG48_24790 or grs:C7S20_09040

55. Guanylate Cyclase, Nucleus (rxn35443_c), EC 4.6.1.1, 4.6.1.2
   GTP => cGMP + PPi + H+  (cytosol)
   Genes: rga:RGR602_CH00817 or apm:HIMB5_00008340 or sok:D0B54_20820 or oac:Oscil6304_5106 or cap:CLDAP_05270 or puv:PUV_17270 or rhz:RHPLAN_22740 or sat:SYN_01428 or lfs:HFV01_24045 or aba:Acid345_2395 or arp:NIES39_E02730 or ter:Tery_3412 or rhl:LPU83_pLPU83d0820 or sulr:B649_05835 or oxy:HCG48_24790 or grs:C7S20_09040

56. Adp-Ribose Pyrophosphatase (rxn28560_c), EC 3.6.1.-, 3.6.1.13, 3.6.1.21
   ADPribose + H2O => AMP + 2 H+ + ribose-5-phosphate  (cytosol)
   Genes: pbf:CFX0092_A0440 or bcoa:BF29_670

57. GTP diphosphohydrolase (diphosphate-forming) (rxn33568_c), EC 3.6.1.19, 3.6.1.8
   H2O + GTP => PPi + 2 H+ + GMP  (cytosol)
   Genes: kyr:CVV65_00415 or ntr:B0W44_04475 or bcoa:BF29_974

58. ATP Pyrophosphatase (rxn33891_c), EC 3.6.1.8
   H2O + ATP => PPi + AMP + 2 H+  (cytosol)
   Genes: kyr:CVV65_00415

59. Gtp Diphosphokinase (rxn33193_c), EC 2.7.6.5
   ATP + GTP <=> AMP + 2 H+ + Guanosine 5'-triphosphate,3'-diphosphate  (cytosol)
   Genes: bcoa:BF29_900 or bcoa:BF29_3376 or bag:Bcoa_1908 or bck:BCO26_2480

60. Guanosine-5'-Triphosphate,3'-Diphosphate Pyrophosphatase (rxn33412_c), EC 3.6.1.11, 3.6.1.40
   Guanosine 5'-triphosphate,3'-diphosphate + H2O => Guanosine 3',5'-bis(diphosphate) + Phosphate + H+  (cytosol)
   Genes: tav:G4V39_10830

61. Guanosine-3',5'-bis(diphosphate) 3'-pyrophosphohydrolase (rxn33062_c), EC 3.1.7.2
   H2O + Guanosine 3',5'-bis(diphosphate) => PPi + GDP  (cytosol)
   Genes: bcoa:BF29_900 or bmh:BMWSH_2793

62. Urate,Nadh:Oxygen Oxidoreductase (5-Hydroxyisourate Forming) (rxn16356_c), EC 1.14.13.113
   Urate + NADH + O2 + H+ => 5-Hydroxyisourate + H2O + NAD  (cytosol)
   Genes: kgy:EHF36_08190

63. 5-carboxyamino-1-(5-phospho-D-ribosyl)imidazole carboxymutase (rxn05115_c), EC 5.4.99.18
   5'-Phosphoribosyl-4-carboxy-5-aminoimidazole => 5-phosphoribosyl-5-carboxyaminoimidazole + H+  (cytosol)
   Genes: bcoa:BF29_1865

64. Adenylokinase (rxn27685_c), EC 2.7.4.3
   ATP + AMP + H+ <=> 2 ADP  (cytosol)
   Genes: bck:BCO26_0139

65. Xmp:Pyrophosphate Phosphoribosyltransferase (rxn33365_c), EC 2.4.2.22, 2.4.2.8
   PRPP + XAN => PPi + H+ + XMP  (cytosol)
   Genes: bcoa:BF29_558 or bck:BCO26_0057 or eav:EH197_15945

66. Diphosphate 5-Phospho-Alpha-D-Ribosyltransferase (rxn32386_c), EC 2.4.2.22, 2.4.2.7, 2.4.2.8
   PRPP + Guanine => PPi + H+ + GMP  (cytosol)
   Genes: bcoa:BF29_558 or syf:Synpcc7942_2454 or bck:BCO26_1828 or bck:BCO26_0057 or eav:EH197_15945

67. 1-(5'-Phosphoribosyl)-5-Amino-4-Imidazolecarboxamide:Pyrophosphate Phosphoribosyltransferase (rxn03039_c), EC 2.4.2.7
   5-Amino-4-imidazolecarboxyamide + PRPP => AICAR + PPi + H+  (cytosol)
   Genes: syf:Synpcc7942_2454 or bck:BCO26_1828

68. XTP pyrophosphohydrolase (rxn01962_c), EC 3.6.1.-, 3.6.1.19, 3.6.1.66
   XTP + H2O => PPi + 2 H+ + XMP  (cytosol)
   Genes: ntr:B0W44_04475 or bcoa:BF29_974

69. ATP:IDP phosphotransferase (rxn33573_c), EC 2.7.4.6
   ATP + IDP <=> ADP + ITP  (cytosol)
   Genes: bcoa:BF29_607

70. Inosine 5'-triphosphate pyrophosphohydrolase (rxn32148_c), EC 3.6.1.-, 3.6.1.19, 3.6.1.8
   H2O + ITP => PPi + 2 H+ + IMP  (cytosol)
   Genes: kyr:CVV65_00415 or ntr:B0W44_04475 or bcoa:BF29_974

71. ATP:ADP phosphatransferase (rxn14393_c)
   =>
   Genes: bcoa:BF29_607 Closed in the default model.

72. Gdp Phosphotransferase (rxn33024_c), EC 2.7.4.6
   ATP + GDP <=> ADP + GTP  (cytosol)
   Genes: bcoa:BF29_607

73. Atp:Didp Phosphotransferase (rxn02517_c), EC 2.7.4.6
   dIDP + ATP <=> dITP + ADP  (cytosol)
   Genes: bcoa:BF29_607

74. 2'-Deoxyinosine-5'-triphosphate pyrophosphohydrolase (rxn02518_c), EC 3.6.1.-, 3.6.1.19
   dITP + H2O => dIMP + PPi + 2 H+  (cytosol)
   Genes: ntr:B0W44_04475 or bcoa:BF29_974

75. Glutamine Ribosylpyrophosphate 5-Phosphate Amidotransferase (rxn28100_c), EC 2.4.2.14
   H2O + L-Glutamine + PRPP => PPi + L-Glutamate + H+ + 5-Phosphoribosylamine  (cytosol)
   Genes: bck:BCO26_2660

76. Phosphoribosylglycinamide Synthetase (rxn27916_c), EC 6.3.4.13
   5-Phosphoribosylamine + ATP + Glycine => ADP + Phosphate + H+ + GAR  (cytosol)
   Genes: bcoa:BF29_1853

77. Phosphoribosylaminoimidazole-Succinocarboxamide Synthetase (rxn37546_c), EC 6.3.2.6
   ATP + L-Aspartate + 5'-Phosphoribosyl-4-carboxy-5-aminoimidazole => ADP + Phosphate + 2 H+ + SAICAR  (cytosol)
   Genes: bcoa:BF29_1862 or pra:PALO_01055

Genes: bck:BCO26_2600, mana:MAMMFC1_02834, cbe:Cbei_4802, sti:Sthe_1816, cthd:CDO33_11130, kyr:CVV65_00415, saf:SULAZ_1426, bcoa:BF29_1197, aaxa:NCTC10138_00241, cob:COB47_2045, bcoa:BF29_1295, nmk:CHR53_23625, bana:BARAN1_0251, vcp:H9L18_06575, rbp:B6259_00180, noa:BKM31_10935, fer:FNB15_04195, gur:Gura_3828, pmob:HG718_01310, trb:HB776_07385, bcoa:BF29_2451, azl:AZL_009320, bcoa:BF29_2452, bcoa:BF29_1044, mol:YLM1_0624, halp:DOS48_04445, phy:AJ81_00465, cly:Celly_0114, bck:BCO26_0069, shj:SHELI_v1c08190, cef:CE0265, bck:BCO26_2657, tav:G4V39_10830, bcoa:BF29_1586, bcoa:BF29_2982, bcoa:BF29_732, bcoa:BF29_2689, bcoa:BF29_2687, bcoa:BF29_431, rga:RGR602_CH00817, apm:HIMB5_00008340, sok:D0B54_20820, oac:Oscil6304_5106, cap:CLDAP_05270, puv:PUV_17270, rhz:RHPLAN_22740, sat:SYN_01428, lfs:HFV01_24045, aba:Acid345_2395, arp:NIES39_E02730, ter:Tery_3412, rhl:LPU83_pLPU83d0820, sulr:B649_05835, oxy:HCG48_24790, grs:C7S20_09040, pbf:CFX0092_A0440, bcoa:BF29_670, bcoa:BF29_1856, ntr:B0W44_04475, bcoa:BF29_974, bcoa:BF29_1863, bcoa:BF29_900, bmh:BMWSH_2793, bcoa:BF29_3376, bag:Bcoa_1908, bck:BCO26_2480, bcoa:BF29_2368, kgy:EHF36_08190, bcoa:BF29_2244, bcoa:BF29_1865, taci:TDSAC_1210, bck:BCO26_0139, bcoa:BF29_558, bck:BCO26_0057, eav:EH197_15945, syf:Synpcc7942_2454, bck:BCO26_1828, bcoa:BF29_1864, bcoa:BF29_1857, kbs:EPA93_31380, clt:CM240_2724, bck:BCO26_0075, bcoa:BF29_1940, bck:BCO26_1076, bha:BH2845, bcoa:BF29_1759, bcoa:BF29_1853, bcoa:BF29_607, bck:BCO26_2660, bcoa:BF29_1862, pra:PALO_01055, bcoa:BF29_1851